One subsystem of AGORA2 Bacteroides vulgatus CL09T03C04, a genome-scale metabolic model of Bacteroides vulgatus CL09T03C04, version 2.01: 19 reactions and 7 genes.

1. alpha-amino acid:NAD+ oxidoreductase (deaminating)
   alpha-Amino acid + H2O + NAD+ ⇌ 2-Oxocarboxylate + NADH + Ammonium  (cytosol)
   Genes: WP_005838684.1

2. Hydrolysis of L-alanyl-L-aspartate, EC 3.4.11.23
   L-alanyl-L-aspartate + H2O ⇌ L-alanine + L-aspartate  (cytosol)
   Genes: (HMPREF1058_RS09240 or HMPREF1058_RS04125) or HMPREF1058_RS11810 or (HMPREF1058_RS14140 or HMPREF1058_RS15925) or HMPREF1058_RS00135 or HMPREF1058_RS00135
   MetaNetX MNXR63966

3. Hydrolysis of L-alanyl-L-glutamine, EC 3.4.11.23
   L-alanyl-L-glutamine + H2O ⇌ L-alanine + L-glutamine  (cytosol)
   Genes: (HMPREF1058_RS04125 or HMPREF1058_RS09240) or HMPREF1058_RS11810 or (HMPREF1058_RS14140 or HMPREF1058_RS15925) or HMPREF1058_RS00135 or HMPREF1058_RS00135
   MetaNetX MNXR63967

4. Hydrolysis of L-alanyl-L-glutamate, EC 3.4.11.23
   L-alanyl-L-glutamate + H2O ⇌ L-alanine + L-glutamate  (cytosol)
   Genes: (HMPREF1058_RS04125 or HMPREF1058_RS09240) or HMPREF1058_RS11810 or (HMPREF1058_RS14140 or HMPREF1058_RS15925) or HMPREF1058_RS00135 or HMPREF1058_RS00135
   MetaNetX MNXR46338

5. Hydrolysis of L-alanylglycine, EC 3.4.11.23
   L-alanylglycine + H2O ⇌ L-alanine + Glycine  (cytosol)
   Genes: (HMPREF1058_RS09240 or HMPREF1058_RS04125) or HMPREF1058_RS11810 or (HMPREF1058_RS15925 or HMPREF1058_RS14140) or HMPREF1058_RS00135 or HMPREF1058_RS00135
   MetaNetX MNXR63968

6. Hydrolysis of L-alanyl-L-histidine, EC 3.4.11.23
   L-alanyl-L-histidine + H2O ⇌ L-alanine + L-histidine  (cytosol)
   Genes: (HMPREF1058_RS09240 or HMPREF1058_RS04125) or HMPREF1058_RS11810 or (HMPREF1058_RS15925 or HMPREF1058_RS14140) or HMPREF1058_RS00135 or HMPREF1058_RS00135
   MetaNetX MNXR63969

7. Hydrolysis of L-alanyl-L-leucine, EC 3.4.11.23
   L-alanyl-L-leucine + H2O ⇌ L-alanine + L-leucine  (cytosol)
   Genes: (HMPREF1058_RS09240 or HMPREF1058_RS04125) or HMPREF1058_RS11810 or (HMPREF1058_RS14140 or HMPREF1058_RS15925) or HMPREF1058_RS00135 or HMPREF1058_RS00135
   MetaNetX MNXR14387

8. Hydrolysis of L-alanyl-L-threonine, EC 3.4.11.23
   L-alanyl-L-threonine + H2O ⇌ L-alanine + L-threonine  (cytosol)
   Genes: (HMPREF1058_RS04125 or HMPREF1058_RS09240) or HMPREF1058_RS11810 or (HMPREF1058_RS15925 or HMPREF1058_RS14140) or HMPREF1058_RS00135 or HMPREF1058_RS00135
   MetaNetX MNXR80879

9. Hydrolysis of L-methionyl-L-alanine, EC 3.4.11.23
   H2O + L-methionyl-L-alanine ⇌ L-alanine + L-methionine  (cytosol)
   Genes: (HMPREF1058_RS04125 or HMPREF1058_RS09240) or HMPREF1058_RS11810 or (HMPREF1058_RS14140 or HMPREF1058_RS15925) or HMPREF1058_RS00135 or HMPREF1058_RS00135
   MetaNetX MNXR80876

10. Hydrolysis of Glycyl-L-methionine, EC 3.4.11.23
   Glycyl-L-methionine + H2O ⇌ Glycine + L-methionine  (cytosol)
   Genes: (HMPREF1058_RS04125 or HMPREF1058_RS09240) or HMPREF1058_RS11810 or (HMPREF1058_RS15925 or HMPREF1058_RS14140) or HMPREF1058_RS00135 or HMPREF1058_RS00135
   MetaNetX MNXR63965

11. Hydrolysis of Glycyl-L-asparagine, EC 3.4.11.23
   Glycyl-L-asparagine + H2O ⇌ L-asparagine + Glycine  (cytosol)
   Genes: (HMPREF1058_RS09240 or HMPREF1058_RS04125) or HMPREF1058_RS11810 or (HMPREF1058_RS15925 or HMPREF1058_RS14140) or HMPREF1058_RS00135 or HMPREF1058_RS00135
   MetaNetX MNXR63971

12. Hydrolysis of Glycyl-L-aspartate, EC 3.4.11.23
   Glycyl-L-aspartate + H2O ⇌ L-aspartate + Glycine  (cytosol)
   Genes: (HMPREF1058_RS09240 or HMPREF1058_RS04125) or HMPREF1058_RS11810 or (HMPREF1058_RS15925 or HMPREF1058_RS14140) or HMPREF1058_RS00135 or HMPREF1058_RS00135
   MetaNetX MNXR63975

13. Hydrolysis of Glycyl-L-glutamine, EC 3.4.11.23
   Glycyl-L-glutamine + H2O ⇌ L-glutamine + Glycine  (cytosol)
   Genes: (HMPREF1058_RS09240 or HMPREF1058_RS04125) or HMPREF1058_RS11810 or (HMPREF1058_RS15925 or HMPREF1058_RS14140) or HMPREF1058_RS00135 or HMPREF1058_RS00135
   MetaNetX MNXR63972

14. Hydrolysis of Glycyl-L-glutamate, EC 3.4.11.23
   Glycyl-L-glutamate + H2O ⇌ L-glutamate + Glycine  (cytosol)
   Genes: (HMPREF1058_RS09240 or HMPREF1058_RS04125) or HMPREF1058_RS11810 or (HMPREF1058_RS14140 or HMPREF1058_RS15925) or HMPREF1058_RS00135 or HMPREF1058_RS00135
   MetaNetX MNXR63973

15. Hydrolysis of Glycylleucine, EC 3.4.11.2
   Glycylleucine + H2O ⇌ Glycine + L-leucine  (cytosol)
   Genes: (HMPREF1058_RS04125 or HMPREF1058_RS09240) or HMPREF1058_RS11810 or (HMPREF1058_RS14140 or HMPREF1058_RS15925) or HMPREF1058_RS00135 or HMPREF1058_RS00135
   MetaNetX MNXR100349

16. Hydrolysis of Glycylphenylalanine, EC 3.4.11.2
   Glycylphenylalanine + H2O ⇌ Glycine + L-phenylalanine  (cytosol)
   Genes: (HMPREF1058_RS04125 or HMPREF1058_RS09240) or HMPREF1058_RS11810 or (HMPREF1058_RS14140 or HMPREF1058_RS15925) or HMPREF1058_RS00135 or HMPREF1058_RS00135
   MetaNetX MNXR100357

17. Hydrolysis of Prolylglycine, EC 3.4.13.18
   Glycylproline + H2O ⇌ Glycine + L-proline  (cytosol)
   Genes: (HMPREF1058_RS09240 or HMPREF1058_RS04125) or HMPREF1058_RS11810 or (HMPREF1058_RS15925 or HMPREF1058_RS14140) or HMPREF1058_RS00135 or HMPREF1058_RS00135
   MetaNetX MNXR100360

18. Hydrolysis of Glycyl-L-tyrosine, EC 3.4.11.23
   Glycyl-L-tyrosine + H2O ⇌ Glycine + L-tyrosine  (cytosol)
   Genes: (HMPREF1058_RS04125 or HMPREF1058_RS09240) or HMPREF1058_RS11810 or (HMPREF1058_RS14140 or HMPREF1058_RS15925) or HMPREF1058_RS00135 or HMPREF1058_RS00135
   MetaNetX MNXR29607

19. Gly-Cys aminopeptidase
   Gly-Cys + H2O → L-cysteine + Glycine  (cytosol)
   Genes: (HMPREF1058_RS09240 or HMPREF1058_RS04125) or HMPREF1058_RS11810 or (HMPREF1058_RS14140 or HMPREF1058_RS15925) or HMPREF1058_RS00135 or HMPREF1058_RS00135
   MetaNetX MNXR29604

Subsystem: Peptide metabolism